1A01 (sirno/niche_expansion_data): genome-scale metabolic model of an organism or community that the file does not name
File 1A01.xml in the GitHub repository sirno/niche_expansion_data.
Description: This model was built with CarveMe version 1.2.2

The model has 2341 reactions, 1505 metabolites and 1231 genes. Metabolites by compartment: cytosol 883, periplasm 351, extracellular space 271.
The model file names no subsystems; reactions are grouped by the subsystem or pathway that their identifiers have in BiGG, VMH, KEGG or MetaCyc, so a group may be only a fragment of its pathway.

Subsystems (reactions, genes):
- Exchange and demand reactions: 268, 0
- Transport, Inner Membrane: 230, 178
- Glycerophospholipid metabolism: 216, 28
- Transport, Outer Membrane Porin: 206, 8
- Cofactor and Prosthetic Group Biosynthesis: 167, 161
- Nucleotide Salvage Pathway: 128, 88
- Transport: 121, 172
- Cell Envelope Biosynthesis: 109, 41
- Alternate Carbon Metabolism: 94, 96
- Membrane Lipid Metabolism: 63, 35
- Transport, extracellular: 49, 46
- Inorganic Ion Transport and Metabolism: 48, 53
- Transport, Outer Membrane: 40, 18
- Lipopolysaccharide Biosynthesis / Recycling: 38, 34
- Oxidative Phosphorylation: 34, 59
- Murein Recycling: 32, 32
- Arginine and proline metabolism: 30, 29
- Purine and Pyrimidine Biosynthesis: 23, 23
- Glycolysis / Gluconeogenesis: 23, 30
- Tyrosine, Tryptophan, and Phenylalanine Metabolism: 20, 23
- Methionine Metabolism: 19, 19
- Valine, leucine, and isoleucine metabolism: 16, 15
- Nitrogen metabolism: 16, 20
- Histidine metabolism: 15, 17
- Pyruvate metabolism: 14, 24
- Reactions with no subsystem: 14, 17
- Fatty acid synthesis: 14, 5
- PHAs Metabolism: 14, 1
- Cysteine Metabolism: 13, 29
- Folate Metabolism: 13, 13
- Threonine and Lysine Metabolism: 13, 16
- Citric Acid Cycle: 12, 18
- Pentose phosphate pathway: 12, 15
- Murein Biosynthesis: 12, 7
- Glycine and Serine Metabolism: 10, 19
- Alanine and Aspartate Metabolism: 10, 12
- Glutamate metabolism: 7, 11
- Anaplerotic Reactions: 7, 12
- 4 hydroxyphenylacetate catabolism: 6, 2
- Aromatic Compounds Degradation, B Ketoadipate pathway: 6, 3
- Lysine metabolism: 6, 4
- Amino acids and related molecules: 6, 2
- Carbohydrates and related molecules: 5, 5
- Fatty Acid Metabolism: 5, 5
- Energy Metabolism: 5, 3
- NAD Metabolism: 5, 3
- Vitamins and Cofactor Biosynthesis: 4, 2
- Amino Acid Metabolism: 4, 4
- Methylglyoxal Metabolism: 4, 6
- Glyoxylate Metabolism: 4, 4
- Tyrosine metabolism: 3, 1
- Glycerolipid metabolism: 3, 5
- Sulfur metabolism: 3, 4
- ATP-driven transport: 3, 10
- Respiratory chain: 3, 1
- Nucleotides: 3, 2
- Fatty acid activation: 3, 3
- Membrane bioenergetics: 3, 2
- Glyoxylate and dicarboxylate metabolism: 3, 4
- Glycine, serine, alanine, and threonine metabolism: 3, 4
- Putative Transporters: 3, 2
- Aromatic Compound degradation: 3, 1
- Aromatic Acid Breakdown: 2, 2
- Fatty Acid Degradation: 2, 2
- Starch metabolism: 2, 1
- Alanine, aspartate and glutamate metabolism: 2, 2
- Glycine, serine and threonine metabolism: 2, 2
- Alternate Carbon and Nitrogen source, Amines and Polyamines Metabolism: 2, 2
- Nucleotide Metabolism: 2, 2
- Redox Metabolism: 2, 1
- Riboflavin metabolism: 2, 3
- Glucan Metabolism: 2, 1
- Calvin cycle/Pentose phosphate pathway: 2, 2
- Nitrite metabolism: 2, 2
- Biomass and maintenance functions: 2, 3
- Respiration: 2, 1
- Glycogen and sucrose metabolism: 2, 1
- Benzoate degradation: 1, 1
- Urea cycle and metabolism of amino groups: 1, 2
- Propanoate metabolism: 1, 1
- Alternate Carbon, Butanediol Metabolism: 1, 3
- Purine metabolism (De novo): 1, 1
- IMP Biosynthesis: 1, 2
- Cellulose Metabolism: 1, 1
- Other Amino Acid Metabolism: 1, 3
- Pyrimidine metabolism: 1, 1
- Folate biosynthesis: 1, 1
- Tetrahydrobiopterin: 1, 1
- Pyrimidine catabolism: 1, 1
- Methane metabolism: 1, 5
- Wood Ljungadhl Pathway: 1, 1
- Phosphate and sulfur: 1, 0
- Iron uptake and metabolism: 1, 2
- Glycolysis: 1, 1
- One carbon pool by folate: 1, 1
- Glycogen Metabolism: 1, 1
- Glutathione metabolism: 1, 1
- Butanoate metabolism: 1, 1
- Lipids: 1, 4
- Fatty acid elongation: 1, 4
- Laminarine Metabolism: 1, 1
- Starch and sucrose metabolism: 1, 0
- Polyprenyl Metabolism: 1, 1
- Inositol phosphate metabolism: 1, 0
- Channel-type facilitator: 1, 1
- Other: 1, 0
- Nitrate Reduction Pathway: 1, 0
- ORN transport: 1, 4
- Photorespiration/Glyoxylate Degredation: 1, 1
- Homogentisate Pathway: 1, 1
- Galactose metabolism: 1, 1
- Carbon fixation: 1, 0
- PEP-dependent transporter: 1, 2
- Oxidoreduction of electron transfer metabolites: 1, 1
- SUCC transport: 1, 1
- FUM transport: 1, 2
- Cofactor and Prosthetic Group Metabolism: 1, 4
- Thiamine metabolism: 1, 1
- Tryptophan metabolism: 1, 3
- UREA CYCLE: 1, 7
- Transport, ABC system: 1, 5
- Nucleotides and nucleic acids: 1, 2

Biomass reaction Biomass reaction: 0.000215957 10-Formyltetrahydrofolate + 0.497466 L-Alanine + 0.000215957 S-Adenosyl-L-methionine + 0.286451 L-Arginine + 0.233442 L-Asparagine + 0.233442 L-Aspartate + 52.4155 ATP + 0.00504062 Calcium + 0.00504062 Chloride + 0.000557809 Coenzyme A + 9.68419e-05 Co2+ + 0.129292 CTP + 0.000686609 Cu2+ + 0.0886878 L-Cysteine + 0.0253397 DATP + 0.0261638 DCTP + 0.0261638 DGTP + 0.0253397 DTTP + 0.000215957 Flavin adenine dinucleotide oxidized + 0.00650293 Fe2+ + 0.00756142 Fe3+ + 0.254849 L-Glutamine + 0.254849 L-Glutamate + 0.59329 Glycine + 0.208303 GTP + 47.0666 H2O + 0.0917461 L-Histidine + 0.281354 L-Isoleucine + 0.189029 Potassium + 0.436303 L-Leucine + 0.332324 L-Lysine + 0.148832 L-Methionine + 0.00840103 Magnesium + 0.000215957 5,10-Methylenetetrahydrofolate + 0.000669178 Mn2+ + 9.68419e-05 Menaquinol 8 + 0.00177318 Nicotinamide adenine dinucleotide + 0.000432883 Nicotinamide adenine dinucleotide phosphate + 0.179414 L-Phenylalanine + 0.214074 L-Proline + 0.000215957 Pyridoxal 5'-phosphate + 0.000215957 Riboflavin + 0.208977 L-Serine + 0.004201 Sulfate + 0.000215957 5,6,7,8-Tetrahydrofolate + 0.000215957 Thiamine diphosphate + 0.245675 L-Threonine + 0.0550478 L-Tryptophan + 0.133541 L-Tyrosine + 0.0968419 Undecaprenyl-diphospho-N-acetylmuramoyl-(N-acetylglucosamine)-L-ala-D-glu-meso-2,6-diaminopimeloyl-D-ala-D-ala + 0.139553 UTP + 0.409798 L-Valine + 0.000330231 Zinc => 52.2462 ADP + 52.2462 H+ + 52.242 Phosphate + 0.749462 Diphosphate